One subsystem of Pseudomonas aeruginosa PAO1 SEED model (binfalse/BiVeS-SBML), a genome-scale metabolic model of Pseudomonas aeruginosa PAO1: 8 reactions and 5 genes.

1. L-Glutamate 5-semialdehyde:NAD+ oxidoreductase, EC 1.5.1.12
   H2O + NAD + L-Glutamate5-semialdehyde ⇌ NADH + L-Glutamate + 2 H+  (cytosol)
   Genes: peg.783

2. Proline dehydrogenase, EC 1.5.99.8
   FAD + L-Proline ⇌ FADH2 + 1-Pyrroline-5-carboxylate  (cytosol)
   Genes: peg.783

3. D-Proline:oxygen oxidoreductase (deaminating), EC 1.4.3.3
   O2 + D-Proline → H2O2 + 1-Pyrroline-2-carboxylate  (cytosol)
   Genes: peg.1268

4. trans-4-Hydroxy-L-proline 2-epimerase, EC 5.1.1.8
   trans-4-Hydroxy-L-proline ⇌ cis-4-Hydroxy-D-proline  (cytosol)
   Genes: peg.1269

5. cis-4-Hydroxy-D-proline:oxygen oxidoreductase (deaminating), EC 1.4.3.3
   O2 + cis-4-Hydroxy-D-proline → H2O2 + 1-Pyrroline-4-hydroxy-2-carboxylate  (cytosol)
   Genes: peg.1268

6. 1-Pyrroline-4-hydroxy-2-carboxylate aminohydrolase (decyclizing), EC 3.5.4.22
   H2O + H+ + 1-Pyrroline-4-hydroxy-2-carboxylate ⇌ NH3 + 2,5-Dioxopentanoate  (cytosol)
   Genes: peg.1255

7. 2,5-dioxopentanoate:NADP+ 5-oxidoreductase, EC 1.2.1.26
   H2O + NADP + 2,5-Dioxopentanoate ⇌ NADPH + 2-Oxoglutarate + 2 H+  (cytosol)
   Genes: peg.1254

8. trans-4-Hydroxy-L-proline:NAD+ oxidoreductase, EC 1.5.1.12
   FAD + trans-4-Hydroxy-L-proline ⇌ FADH2 + 3-Hydroxy-L-1-pyrroline-5-carboxylate  (cytosol)
   Genes: peg.783

Genes: peg.1268, peg.1254, peg.783, peg.1269, peg.1255

Subsystem: Proline, 4-hydroxyproline uptake and utilization